Bifidobacterium angulatum DSM 20098 (cgj-tang/MAMBO_MCMC_run): Oxidative Phosphorylation
Organism: Bifidobacterium angulatum DSM 20098 = JCM 7096
7 reactions and 7 genes.
The model file names no subsystems; reactions are grouped by the subsystem or pathway that their identifiers have in BiGG, VMH, KEGG or MetaCyc, so a group may be only a fragment of its pathway.

reaction | equation | compartment | EC | gene rule | PMID
calcium transport via ABC system | ATP [cytosol] + calcium(2+) [extracellular] + H2O [cytosol] → ADP [cytosol] + calcium(2+) [cytosol] + H+ [cytosol] + phosphate [cytosol] | several | 3.6.3, 3.6.3.8 | - | -
L-Lactate dehydrogenase (ubiquinone) | (S)-lactate + Ubiquinone-8 → pyruvate + Ubiquinol-8 | cytosol | 1.1.2.3 | 0000000.0.peg.1289 [g287] or 0000000.0.peg.891 [g288] | -
L-Lactate dehydrogenase (menaquinone) | (S)-lactate + Menaquinone 8 → Menaquinol 8 + pyruvate | cytosol | 1.1.2.3 | 0000000.0.peg.1289 [g287] or 0000000.0.peg.891 [g288] | -
succinate dehyrdogenase | FADH2 + Ubiquinone-8 ⇌ FAD + Ubiquinol-8 | cytosol | 1.3.99.1 | 0000000.0.peg.1114 [g199] and 0000000.0.peg.1115 [g200] | -
NAD(P) transhydrogenase | 2 H+ [extracellular] + NADH [cytosol] + NADP+ [cytosol] → 2 H+ [cytosol] + NAD+ [cytosol] + NADPH [cytosol] | several | 1.6.1.1 | 0000000.0.peg.903 [g409] and 0000000.0.peg.904 [g410] and 0000000.0.peg.905 [g411] | -
fumarate reductase | Fumarate + Ubiquinol-8 → Ubiquinone-8 + Succinate | cytosol | 1.3.99.1 | - | -
succinate dehydrogenase (irreversible) | Ubiquinone-8 + Succinate → Fumarate + Ubiquinol-8 | cytosol | 1.3.5.2 | 0000000.0.peg.1114 [g199] and 0000000.0.peg.1115 [g200] | -